One subsystem of Path2Models BMID000000140393, a genome-scale metabolic model of Francisella tularensis subsp. tularensis (strain SCHU S4 / Schu 4): 13 reactions and 12 genes.
The model assigns no subsystems; reactions are grouped by the KEGG pathway of their KEGG reaction, so a group may be only a fragment of its pathway. Arrows are two-way because the pipeline did not curate directions.

1. protoheme IX farnesyltransferase, EC 2.5.1.-
   H2O + heme b + Farnesyl diphosphate <=> diphosphate(3-) + ferroheme o  (intracellular)
   Genes: FTT_0285

2. L-glutamate:tRNA(Glu) ligase (AMP-forming), EC 6.1.1.17, 6.1.1.24
   ATP + L-glutamate + tRNA(Glu) <=> diphosphate(3-) + AMP + L-glutamyl-tRNA(Glu)  (intracellular)
   Genes: FTT_0307

3. L-glutamate-semialdehyde: NADP+ oxidoreductase(L-glutamyl-tRNA(Glu)-forming), EC 1.2.1.70
   H(+) + NADPH + L-glutamyl-tRNA(Glu) <=> (S)-4-amino-5-oxopentanoic acid zwitterion + NADP(+) + tRNA(Glu)  (intracellular)
   Genes: FTT_0167

4. (S)-4-Amino-5-oxopentanoate 4,5-aminomutase, EC 5.4.3.8
   5-aminolevulinate <=> (S)-4-amino-5-oxopentanoic acid zwitterion  (intracellular)
   Genes: FTT_0927

5. protoheme ferro-lyase (protoporphyrin-forming), EC 4.99.1.1
   2 H(+) + heme b <=> Fe(2+) + Protoporphyrin  (intracellular)
   Genes: FTT_1138

6. Fe(II):oxygen oxidoreductase, EC 1.16.3.1
   4 H(+) + 4 Fe(2+) + dioxygen <=> 4 Fe(3+) + 2 H2O  (intracellular)
   Genes: FTT_0652c

7. Uroporphyrinogen-III carboxy-lyase, EC 4.1.1.37
   4 H(+) + uroporphyrinogen III(8-) <=> 4 CO(2) + coproporphyrinogen III(4-)  (intracellular)
   Genes: FTT_0047

8. coproporphyrinogen-III:S-adenosyl-L-methionine oxidoreductase(decarboxylating), EC 1.3.99.22
   2 CO(2) + 2 5'-deoxyadenosine + protoporphyrinogen(2-) + 2 L-methionine zwitterion <=> 2 S-adenosyl-L-methionine + coproporphyrinogen III(4-)  (intracellular)
   Genes: FTT_0084c or FTT_1063

9. Coproporphyrinogen:oxygen oxidoreductase(decarboxylating), EC 1.3.3.3
   2 H(+) + dioxygen + coproporphyrinogen III(4-) <=> 2 CO(2) + 2 H2O + protoporphyrinogen(2-)  (intracellular)
   Genes: FTT_1063 or FTT_0084c

10. Uroporphyrinogen I carboxy-lyase, EC 4.1.1.37
   4 H(+) + uroporphyrinogen I <=> 4 CO(2) + coproporphyrinogen I  (intracellular)
   Genes: FTT_0047

11. Hydroxymethylbilane hydro-lyase(cyclizing), EC 4.2.1.75
   H2O + uroporphyrinogen III(8-) <=> preuroporphyrinogen(8-)  (intracellular)
   Genes: FTT_1408c

12. porphobilinogen:(4-[2-carboxyethyl]-3-[carboxymethyl]pyrrol-2-yl)methyltransferase (hydrolysing), EC 2.5.1.61, 4.2.1.24, 4.3.1.8
   H2O + 4 porphobilinogen(1-) <=> 4 NH4(+) + preuroporphyrinogen(8-)  (intracellular)
   Genes: FTT_0259

13. 5-aminolevulinate hydro-lyase (adding 5-aminolevulinate and cyclizing; porphobilinogen-forming), EC 4.2.1.24
   H(+) + 2 H2O + porphobilinogen(1-) <=> 2 5-aminolevulinate  (intracellular)
   Genes: FTT_0462

Subsystem: Porphyrin and chlorophyll metabolism